allOutput (diCenzo-GC/S_meliloti_pSymA_swapping): Exchange and demand reactions
Organism: an organism or community that the file does not name
292 reactions.

Boundary reactions, cytosol, both ways: Decanoate; tRNA(Tyr); tRNA(Ala); tRNA(Arg); tRNA(Asn); tRNA(Asp); tRNA(Cys); tRNA(Gln); tRNA-Glu; tRNA(Gly); tRNA(His); tRNA(Ile); tRNA(Leu); tRNA(Lys); tRNA(Met); tRNA(Phe); tRNA(Pro); tRNA(Ser); tRNA(Thr); tRNA(Trp); tRNA(Val); tetradecenoate.
Boundary reactions, extracellular space, both ways: H2O; O2; Phosphate; CO2; NH3; L-Glutamate; D-Glucose; Mn2+; Glycine; Zn2+; L-Alanine; Succinate; L-Aspartate; Sulfate; L-Arginine; L-Serine; Cu2+; Ca2+; Ornithine; H+; L-Tyrosine; Sucrose; Cl-; BIOT; L-Leucine; Galactose; L-Histidine; L-Malate; D-Mannose; Co2+; Xylose; L-Valine; L-Threonine; K+; Nitrate; L-Arabinose; Mg; L-Isoleucine; Melitose; L-Rhamnose; trans-4-Hydroxy-L-proline; Na+; Stachyose; Fe2+; fe3.
Boundary reactions, extracellular space, leaves the system: PPi; Pyruvate; 2-Oxoglutarate; Acetate; L-Lysine; Glyoxalate; Formate; L-Glutamine; L-Methionine; L-Tryptophan; L-Phenylalanine; D-fructose-6-phosphate; Urea; Nitrite; D-glucose-6-phosphate; Glycerol-3-phosphate; D-Fructose; L-Cysteine; Glucose-1-phosphate; Uracil; 2-Oxobutyrate; Choline; Glycerol; D-Ribose; Fumarate; D-Alanine; Putrescine; L-Inositol; N-Acetyl-D-glucosamine; Adenine; L-Proline; L-Asparagine; 4-Hydroxybenzoate; Citrate; Glycolate; Propionate; Acetoacetate; 5-Methylthioadenosine; Thymine; Agmatine; Glycogen; Glycerone; CELB; L-Lactate; Aminoethanol; Glucuronate; Hydroxylamine; Maltose; Oxalate; Adenosine; Thymidine; D-Arabinose; D-Glutamate; Methanamine; Protocatechuate; Guanine; LACT; Taurine; Butyrate; L-Sorbose; GLCN; HYXN; L-Homoserine; Neu5Ac; Inosine; Quinate; Uridine; Spermidine; Carnitine; H2S2O3; Citrulline; GLUM; D-Galacturonate; GABA; Urate; Thiamin; Xylitol; Cytosine; Malonate; XAN; Guanosine; Histamine; D-Mannitol; D-Aspartate; 5-Aminopentanoate; ACTN; Ribitol; Cytidine; Tyramine; Formamide; Itaconate; D-Malate; Phycite; L-Cysteate; L-Lyxitol; meso-Tartrate; Deoxyadenosine; 1,2-Propanediol; N-Acetyl-L-glutamate; 4-Hydroxyphenylacetate; N-Acetyl-D-mannosamine; N2; Hg2+; BET; D-Lysine; D-Serine; D-Proline; Sorbitol; D-Tagatose; Ethylamine; SALC; Citramalate; D-Glucarate; D-Threonine; Cbl; D-Methionine; Tartrate; 4-Hydroxybutanoate; Gynesine; D-Fucose; L-Fucose; TRHL; (R)-3-Hydroxybutanoate; N-Acetyl-D-chondrosamine; Homocitrate; Cd2+; Cys-Gly; Methane; Salicin; D-Allose; L-Lyxose; Allantoin; Decanoate; Hexanoate; Dulcose; Palatinose; Xanthosine; Thyminose; Mucic acid; Amylotriose; 5-Oxoproline; D-Lyxitol; D-Asparagine; Maltohexaose; 3-Oxalomalate; Citraconate; D-Chondrosamine; (S)-2-Aminobutanoate; Epsilcapramine; Isobutylamine.
Boundary reactions, extracellular space, leaves the system: L-Methionine S-oxide; BDOH; D-Galactono-1,4-lactone; cis-4-Hydroxy-D-proline; Ciliatine; D-Mannosamine; Methyl beta-D-galactoside; Glucosaminate; Octopamine; Isethionate; Phenethylamine; Melibiose; Phenylpropanoate; 2-Hydroxybutyrate; Ursin; Ferrichrome; Fe(III)dicitrate; Ectoine; Acetamide; 2-Oxovalerate; D-Valine; D-Psicose; Biuret; Pb; Lactulose; Gentiobiose; Melezitose; sebacate; Amygdalin; Stachydrine; methanesulfonate; Lactitol dihydrate; Sulfoacetate; D-Carnitine; Molybdate; MOPS; L-methionine R-oxide; hexanesulfonate; ethanesulfonate; Gly-Gln; gly-asn-L; ala-L-Thr-L; Ala-Leu; Ala-His; L-alanylglycine; ala-L-glu-L; Ala-Gln; gly-pro-L; gly-asp-L; met-L-ala-L; Gly-Met; gly-glu-L; ala-L-asp-L; Dextrin; butanesulfonate; Pectin; Inulin; b-Methyl-D-Glucoside; H2; Mannan; Chondroitin 6-sulfate; Laminarin; Gelatin; Tween 20; Tween 80; 5-Hydroxyectoine; 4-Hydroxy-benzylalcohol; Gly-Cys; Gly-Leu; Gly-Phe; Gly-Tyr; methylglucoside; cpdFixed.
Boundary reactions, cytosol, leaves the system: Biomass; glycogen(n-1).